D-Glutamine and D-glutamate metabolism in Tsukamurella paurometabola (strain ATCC 8368 / DSM 20162 / JCM 10117 / NBRC 16120 / NCTC 13040)
Subsystem of Path2Models BMID000000140812, a genome-scale metabolic model of Tsukamurella paurometabola (strain ATCC 8368 / DSM 20162 / JCM 10117 / NBRC 16120 / NCTC 13040). It holds 7 reactions and 26 genes.
The model assigns no subsystems; reactions are grouped by the KEGG pathway of their KEGG reaction, so a group may be only a fragment of its pathway. Arrows are two-way because the pipeline did not curate directions.

1. L-Glutamine amidohydrolase, EC 1.4.1.13, 1.4.7.1, 3.5.1.2, 3.5.1.38, 4.3.3.6, 6.3.5.4, 6.3.5.5
   H2O + L-glutamine zwitterion <=> NH4(+) + L-glutamate  (intracellular)
   Genes: Tpau_0446 or Tpau_1497 or Tpau_1510 or Tpau_2888 or MetaCyc_GI2W_111_MONOMER or MetaCyc_GI2W_1039_MONOMER or MetaCyc_GI2W_1330_MONOMER or MetaCyc_GI2W_1887_MONOMER or MetaCyc_GI2W_2607_MONOMER or MetaCyc_GI2W_2657_MONOMER or MetaCyc_GI2W_2859_MONOMER or MetaCyc_GI2W_3357_MONOMER or MetaCyc_GI2W_110_MONOMER or MetaCyc_GI2W_449_MONOMER or MetaCyc_GI2W_1554_MONOMER or MetaCyc_GI2W_2608_MONOMER

2. L-glutamate:NAD+ oxidoreductase (deaminating), EC 1.4.1.2, 1.4.1.3, 1.4.1.4
   H2O + NAD(+) + L-glutamate <=> H(+) + NADH(2-) + NH4(+) + 2-oxoglutarate  (intracellular)
   Genes: Tpau_1385 or Tpau_0107 or Tpau_0108 or MetaCyc_GI2W_1401_MONOMER

3. L-Glutamate:NADP+ oxidoreductase (deaminating), EC 1.4.1.13, 1.4.1.2, 1.4.1.3, 1.4.1.4
   H2O + NADP(+) + L-glutamate <=> H(+) + NH4(+) + 2-oxoglutarate + NADPH  (intracellular)
   Genes: Tpau_0107 or Tpau_0108 or Tpau_1385 or MetaCyc_GI2W_111_MONOMER

4. D-Glutamine amidohydrolase, EC 3.5.1.2, 3.5.1.35, 3.5.1.38
   NH4(+) + D-glutamate <=> D-glutamine + H2O  (intracellular)
   Genes: Tpau_0446

5. glutamate racemase, EC 5.1.1.3
   L-glutamate <=> D-glutamate  (intracellular)
   Genes: Tpau_0099 or MetaCyc_GI2W_102_MONOMER

6. UDP-N-acetylmuramoyl-L-alanine:D-glutamate ligase(ADP-forming), EC 6.3.2.9
   H(+) + ADP + phosphate + UDP-N-acetylmuramoyl-L-alanyl-D-glutamate(4-) <=> UDP-N-acetylmuramoyl-L-alaninate(3-) + ATP + D-glutamate  (intracellular)
   Genes: Tpau_2648 or MetaCyc_GI2W_2674_MONOMER

7. UDP-N-acetylmuramate:L-alanine ligase (ADP-forming), EC 6.3.2.8
   H(+) + UDP-N-acetylmuramoyl-L-alaninate(3-) + ADP + phosphate <=> ATP + L-alanine zwitterion + UDP-N-acetyl-alpha-D-muramate  (intracellular)
   Genes: Tpau_2645 or MetaCyc_GI2W_2671_MONOMER